N-Glycan biosynthesis in Nitrososphaera gargensis (strain Ga9.2)
Subsystem of Path2Models BMID000000142424, a genome-scale metabolic model of Nitrososphaera gargensis (strain Ga9.2). It holds 2 reactions and 2 genes.
The model assigns no subsystems; reactions are grouped by the KEGG pathway of their KEGG reaction, so a group may be only a fragment of its pathway. Arrows are two-way because the pipeline did not curate directions.

- UDP-N-acetyl-alpha-D-glucosamine(2-) + Dolichyl phosphate <=> UMP(2-) + N-Acetyl-D-glucosaminyldiphosphodolichol in the intracellular. UDP-N-acetyl-D-glucosamine:dolichyl-phosphate N-acetyl-D-glucosamine phosphotransferase (EC 2.7.8.15), encoded by NGAR_RS03360 [Ngar_c07320]. KEGG R01007, R05969.
- H(+) + GDP-alpha-D-mannose + Dolichyl phosphate <=> Dolichyl phosphate D-mannose + GDP(2-) in the intracellular. GDPmannose:dolichyl-phosphate O-beta-D-mannosyltransferase (EC 2.4.1.83), encoded by NGAR_RS08470 [Ngar_c18120]. KEGG R01009.

Genes: NGAR_RS03360, NGAR_RS08470